Pathway: RNA degradation - Rhodococcus sp. WAY2
KEGG pathway rhwy03018
Organism: Rhodococcus sp. WAY2 (Prokaryotes > Bacteria > Actinomycetota > Rhodococcus)
Derived from the reference map by orthology, which does not show that the pathway is active here.
Only part of this genome's gene assignments is listed here.
Class: Genetic Information Processing > Folding, sorting and degradation

Genes:
  ppk (GFS60_05714): polyphosphate kinase [K00937; EC 2.7.4.1]
  pnp (GFS60_05828): polyribonucleotide nucleotidyltransferase [K00962; EC 2.7.7.8]
  eno (GFS60_05009): enolase 1/2/3 [K01689; EC 4.2.1.11]
  rho (GFS60_02289): transcription termination factor Rho [K03628]
  recQ (GFS60_02443): ATP-dependent DNA helicase RecQ [K03654; EC 5.6.2.4]
  recQ (GFS60_03162): ATP-dependent DNA helicase RecQ [K03654; EC 5.6.2.4]
  dnaK (GFS60_00282): molecular chaperone DnaK [K04043]
  dnaK (GFS60_04718): molecular chaperone DnaK [K04043]
  groL (GFS60_00931): Heat shock protein 60 family chaperone GroEL [K04077; EC 5.6.1.7]
  groL (GFS60_07617): Heat shock protein 60 family chaperone GroEL [K04077; EC 5.6.1.7]
  cshA (GFS60_05248): ATP-dependent RNA helicase DeaD [K05592; EC 5.6.2.7]
  cafA (GFS60_02433): ribonuclease E [K08300; EC 3.1.26.12]
  GFS60_07053: 3'-to-5' exoribonuclease RNase R [K12573; EC 3.1.13.1]
  rnjA (GFS60_05841): ribonuclease J [K12574; EC 3.1.-.-]
